Reactions with no subsystem in Gardnerella vaginalis
Subsystem of 2702.467 (emmamglass/bacterialvaginosis_interactions), a genome-scale metabolic model of Gardnerella vaginalis. It holds 104 reactions and 32 genes.
Gene identifiers with a prefix, such as aur:HMPREF9243_1865, appear to be sequence matches in KEGG and can belong to other species.

1. N-Acetylmuramoyl-Ala amidohydrolase (rxn02875_c), EC 3.5.1.28
   N-Acetylmuramoyl-Ala + H2O <-> N-Acetyl-D-muramoate + L-Alanine  (cytosol)
   Genes: aur:HMPREF9243_1865 or lagl:BEN83_03485 or cth:Cthe_0605 or aft:BBF96_05200

2. aminopeptidase (met-ala) (rxn30247_c)
   L-met-L-ala + H2O <-> L-Alanine + L-Methionine  (cytosol)

3. aminopeptidase (ala-gln) (rxn30241_c)
   L-ala-L-gln + H2O <-> L-Alanine + L-Glutamine  (cytosol)

4. aminopeptidase (ala-leu) (rxn30240_c)
   L-ala-L-leu + H2O <-> L-Alanine + L-Leucine  (cytosol)

5. aminopeptidase (ala-his) (rxn30239_c)
   L-ala-L-his + H2O <-> L-Histidine + L-Alanine  (cytosol)

6. Protein biosynthesis (protein_rxn)
   0.5 L-Asparagine + 0.05 L-Tryptophan + 0.5 L-Alanine + 0.25 L-Arginine + 0.5 L-Aspartate + 0.05 L-Cysteine + 0.25 L-Glutamine + 0.5 L-Glutamate + 0.5 Glycine + 0.05 L-Histidine + 0.5 L-Isoleucine + 0.5 L-Leucine + 0.5 L-Lysine + 0.25 L-Methionine + 0.5 L-Phenylalanine + 0.25 L-Proline + 0.5 L-Serine + 0.5 L-Threonine + 0.25 L-Tyrosine + 0.5 L-Valine + H2O + 20 ATP -> Protein biosynthesis + 20 ADP + 20 Phosphate  (cytosol)

7. Biomass Reaction (biomass_GmPos)
   0.4 Protein biosynthesis + 0.15 RNA transcription + 0.05 DNA replication + 0.05 Lipid + 0.2 Cell Wall polymer + 0.2 Cofactor Pool + 20 H2O + 20 ATP -> Biomass + 20 ADP + 20 Phosphate  (cytosol)

8. O3-Acetyl-L-serine acetate-lyase (adding hydrogen sulfide) (rxn33241_c), EC 2.5.1.47, 2.5.1.49
   H2S2O3 + O-Acetyl-L-serine + trdrd <-> Acetate + Sulfite + L-Cysteine + trdox + H+  (cytosol)
   Genes: gva:HMPREF0424_0549 or pfla:Pflav_073950

9. Threonine dehydrogenase (rxn13143_c)
   H2O + NAD + L-Threonine <-> NADH + Acetate + Glycine + 2 H+  (cytosol)

10. Citrate Oxaloacetate-Lyase (Forming Acetate From The Pro-S Carboxymethyl Group Of Citrate) (rxn00265_c), EC 4.1.3.6
   Citrate <-> Acetate + Oxaloacetate  (cytosol)

11. aminopeptidase (gly-asn) (rxn30245_c)
   gly-L-asn + H2O <-> Glycine + L-Asparagine  (cytosol)

12. Hydrogen Sulfide Nadp Oxidoreductase (rxn31408_c)
   3 H2O + NADP + H2S <-> NADPH + 5 H+ + Sulfite  (cytosol)

13. biotin carboxylase (rxn34708_c), EC 6.3.4.14
   H2CO3 + Holo-[carboxylase] + ATP <-> Carboxybiotin-carboxyl-carrier protein + ADP + Phosphate + H+  (cytosol)
   Genes: gvg:HMPREF0421_21230

14. tRNA-guanine:queuine tRNA-ribosyltransferase (rxn06485_c), EC 2.4.2.29
   Base Q + tRNA guanine <-> tRNA queuine + Guanine  (cytosol)
   Genes: gvh:HMPREF9231_0066 or gvg:HMPREF0421_20187

15. Glucose 6-Phosphate Dehydrogenase (G6P-A) (rxn35355_c), EC 1.1.1.49
   NADP + 6-O-phosphonato-alpha-D-glucopyranose <-> NADPH + H+ + 6-phospho-D-glucono-1-5-lactone  (cytosol)
   Genes: gvg:HMPREF0421_21326

16. CTP:tRNA cytidylyltransferase (rxn16221_c), EC 2.7.7.72
   CTP + tRNA with a 3' cytidine <-> tRNA with a 3' CC + PPi + H+  (cytosol)
   Genes: pwo:UX70_C0001G1001

17. ATP:tRNA adenylyltransferase (rxn16223_c), EC 2.7.7.72
   tRNA with a 3' CC + ATP <-> tRNA with a 3' CCA end + PPi + H+  (cytosol)
   Genes: pwo:UX70_C0001G1001

18. Fructokinase (rxn33497_c), EC 2.7.1.1, 2.7.1.4
   ATP + D-Fructose <-> D-fructose-6-phosphate + ADP + H+  (cytosol)
   Genes: gvh:HMPREF9231_0350

19. dTDPglucose 4-epimerase (rxn32605_c), EC 5.1.3.2
   dTDPglucose <-> dTDP-galactose  (cytosol)
   Genes: con:TQ29_09885 or gva:HMPREF0424_1119

20. ATP:N-acetyl-D-glucosamine 1-phosphotransferase (rxn15882_c), EC 2.7.1.162
   N-Acetyl-beta-D-glucosamine + ATP <-> 2-acetamido-2-deoxy-1-O-phosphonato-alpha-D-glucopyranose + ADP + H+  (cytosol)
   Genes: cgrn:4412665_01849

21. R05617_c (rxn31476_c)
   14 Farnesylfarnesylgeraniol + 37 1-4-Dihydroxy-2-naphthoate <-> 47 2dmmq7 + 27 CO2 + 14 PPi + 135 H+  (cytosol)
   Genes: gvh:HMPREF9231_0993

22. ATP:adenylylsulfate 3'-phosphotransferase (rxn03372_c), EC 2.7.1.25
   Adenylylselenate + ATP <-> 3'-Phosphoadenylylselenate + ADP + H+  (cytosol)
   Genes: rpe:RPE_1761 or gak:X907_0578

23. Atp:L-Selenomethione S-Adenosyltransferase (rxn03264_c), EC 2.5.1.6
   Selenomethionine + H2O + ATP <-> Se-Adenosylselenomethionine + Phosphate + PPi + H+  (cytosol)
   Genes: gvg:HMPREF0421_20762 or gvh:HMPREF9231_0802

24. Os03g0599800 protein (rxn21936_c), EC 5.4.99.30
   UDP-L-arabinofuranose <-> UDP-L-arabinose  (cytosol)
   Genes: gvg:HMPREF0421_20414

25. Alpha-Amylase, Amy3, Putative / 1,4-Alpha-D-Glucan Glucanohydrolase, Putative (rxn31228_c), EC 3.2.1.1
   Starch <-> Dextrin  (cytosol)
   Genes: gvh:HMPREF9231_1307

26. Se-Adenosylselenohomocysteine hydrolase (rxn03378_c), EC 3.3.1.1
   Se-Adenosylselenohomocysteine + H2O <-> Selenohomocysteine + Adenosine  (cytosol)
   Genes: gvg:HMPREF0421_20382

27. Pled (rxn26310_c), EC 2.7.7.65
   2 GTP <-> cdiGMP + 2 PPi + 2 H+  (cytosol)
   Genes: dto:TOL2_C38020 or cap:CLDAP_13880 or mbu:Mbur_1899 or bmx:BMS_2753 or pcay:FRD00_28285

28. Monocarboxylic acid amide amidohydrolase (rxn06522_c), EC 3.5.1.4
   Monocarboxylic acid amide + H2O <-> Carboxylic acid + NH3  (cytosol)
   Genes: lagg:B0E33_10030

29. (S)-2-Acetolactate pyruvate-lyase (carboxylating) (rxn34626_c), EC 2.2.1.6
   2-Hydroxyethyl-ThPP + Pyruvate <-> TPP + (2S)-2-hydroxy-2-methyl-3-oxobutanoate  (cytosol)
   Genes: gvh:HMPREF9231_0674

30. (S)-2-Aceto-2-hydroxybutanoate pyruvate-lyase (carboxylating) (rxn31792_c), EC 2.2.1.6
   2-Oxobutyrate + 2-Hydroxyethyl-ThPP <-> 2-Aceto-2-hydroxybutanoate + TPP  (cytosol)
   Genes: gvh:HMPREF9231_0674

31. 2-Acetolactate pyruvate-lyase (carboxylating) (rxn33391_c), EC 2.2.1.6
   Pyruvate + 2-Hydroxyethyl-ThPP <-> TPP + ALCTT  (cytosol)
   Genes: gvh:HMPREF9231_0674

32. rxn44514_c
   (2R)-2,3-dihydroxy-3-methylbutanoate + NAD(P)+ <-> H+ + (2S)-2-hydroxy-2-methyl-3-oxobutanoate + NADH-P-OR-NOP  (cytosol)

33. 4-Hydroxybenzoate 3-Monooxygenase [Nad(P)H] (rxn17079_c), EC 1.14.13.33
   O2 + H+ + 4-Hydroxybenzoate + NADH-P-OR-NOP <-> Protocatechuate + H2O + NAD(P)+  (cytosol)

34. Vanillin: NAD oxidoreductase (34dhbald) (rxn12681_c), EC 1.2.1.67
   Protocatechualdehyde + H2O + NAD <-> NADH + 2 H+ + Protocatechuate  (cytosol)

35. Nitric Oxide,Nad(P)H:Oxygen Oxidoreductase (rxn20769_c), EC 1.14.12.17
   2 O2 + 2 NO + NADH-P-OR-NOP <-> H+ + 2 Nitrate + NAD(P)+  (cytosol)

36. Nitrite:Nitrite Oxidoreductase (rxn16597_c), EC 1.7.6.1
   3 Nitrite <-> Nitrate + 2 NO + H2O + H+  (cytosol)

37. rxn40643_c, EC 1.14.14.47
   3 Reduced-flavodoxins + 4 O2 + 2 L-Arginine + 4 H+ <-> 3 Oxidized-flavodoxins + 4 H2O + 2 Citrulline + 2 NO  (cytosol)

38. 4-Aminobenzoate Hydroxylase (rxn18920_c), EC 1.14.13.27
   O2 + 2 H+ + ABEE + NADH-P-OR-NOP <-> H2O + CO2 + p-Aminophenol + NAD(P)+  (cytosol)

39. B-Galactosidase (rxn29965_c), EC 3.2.1.108, 3.2.1.23
   Galactose + D-Glucose -> LACT + H2O  (cytosol)
   Genes: bbi:BBIF_0507

40. Hydrogen selenide:NADP+ oxidoreductase (rxn06418_c), EC 1.8.1.2
   3 H2O + 3 NADPH + Selenide <-> 3 NADP + 10 H+ + Selenite  (cytosol)

41. myristoyl-glycerol-3-phosphate O-acyltransferase (rxn10203_c), EC 2.3.1.15
   Myristoyl-CoA + Glycerol-3-phosphate <-> 1-tetradecanoyl-sn-glycerol 3-phosphate + CoA  (cytosol)

42. myristoyl-1-acylglycerol-3-phosphate O-acyltransferase (rxn10212_c), EC 2.3.1.51
   H+ + Myristoyl-CoA + 1-tetradecanoyl-sn-glycerol 3-phosphate <-> CoA + 1,2-ditetradecanoyl-sn-glycerol 3-phosphate  (cytosol)

43. diacylglycerol kinase (n-C14:0) (rxn08295_c), EC 2.7.1.107
   ATP + 1,2-Diacyl-sn-glycerol ditetradecanoyl <-> 1,2-ditetradecanoyl-sn-glycerol 3-phosphate + ADP  (cytosol)

44. CDP-Diacylglycerol pyrophostatase (n-C14:0) (rxn08200_c), EC 3.6.1.26
   CDP-1,2-ditetradecanoylglycerol + H2O <-> CMP + H+ + 1,2-ditetradecanoyl-sn-glycerol 3-phosphate  (cytosol)

45. diacylglycerol kinase (n-C16:0) (rxn34879_c), EC 2.7.1.107
   1,2-Diacyl-sn-glycerol dihexadecanoyl + ATP <-> 1,2-dihexadecanoyl-sn-glycerol 3-phosphate + ADP  (cytosol)

46. palmitoyl-1-acylglycerol-3-phosphate O-acyltransferase (rxn10211_c), EC 2.3.1.51
   1-hexadecanoyl-sn-glycerol 3-phosphate + Palmitoyl-CoA <-> CoA + 1,2-dihexadecanoyl-sn-glycerol 3-phosphate  (cytosol)

47. myristoyl-UDP-glucosyltransferase (monoglucosyl) (rxn10281_c)
   1,2-Diacyl-sn-glycerol ditetradecanoyl + UDP-glucose <-> Monoglucosyl-1,2 dimyristoylglycerol + UDP  (cytosol)

48. myristoyl-UDP-glucosyltransferase (diglucosyl) (rxn10272_c)
   UDP-glucose + Monoglucosyl-1,2 dimyristoylglycerol <-> Diglucosyl-1,2 dimyristoylglycerol + UDP  (cytosol)

49. Lipid composition (lipid_rxn)
   0.005 Phosphatidylglycerophosphate ditetradecanoyl + 0.005 Phosphatidylglycerophosphate dihexadecanoyl + 0.005 Phosphatidylglycerol dioctadecanoyl + 0.005 Diglucosyl-1,2 dipalmitoylglycerol + 0.005 Diglucosyl-1,2 dimyristoylglycerol + 0.005 Monoglucosyl-1,2 dipalmitoylglycerol + 0.005 Monoglucosyl-1,2 dimyristoylglycerol -> Lipid  (cytosol)

50. phosphatidylglycerol phosphate phosphatase (n-C16:0) (rxn09104_c), EC 3.1.3.27
   Phosphatidylglycerophosphate dihexadecanoyl + H2O <-> Phosphatidylglycerol dihexadecanoyl + Phosphate + H+  (cytosol)

51. 2-acyl-glycerophospho-glycerol acyltransferase (n-C16:0) (rxn07963_c), EC 2.3.1.40
   ATP + Palmitate + 2-Acyl-sn-glycero-3-phosphoglycerol hexadecanoyl <-> Phosphatidylglycerol dihexadecanoyl + PPi + AMP + H+  (cytosol)

52. Urishiol Oxidase (rxn39004_c), EC 1.10.3.2
   4 Catechol + O2 + Quinol -> 5 (4-hydroxyphenyl)oxidanyl + 2 H2O + H+  (cytosol)

53. aminopeptidase (pro-gly) (rxn08133_c), EC 3.4.11.2
   L-Prolinylglycine + H2O -> Glycine + 2 H+ + L-Proline  (cytosol)

54. UDP-sugar hydrolase (rxn30070_c)
   H2O + UDP-2,3-bis(3-hydroxytetradecanoyl)glucosamine <-> H+ + UMP + 2,3-Bis(3-hydroxytetradecanoyl)-beta-D-glucosaminyl 1-phosphate  (cytosol)

55. Lipid A disaccaride synthase (rxn30036_c), EC 2.4.1.182
   2,3-Bis(3-hydroxytetradecanoyl)-beta-D-glucosaminyl 1-phosphate + UDP-2,3-bis(3-hydroxytetradecanoyl)glucosamine <-> Lipid A disaccharide + UDP + H+  (cytosol)

56. Methenyltetrahydrofolate cyclohydrolase (rxn34053_c), EC 3.5.4.9
   H2O + 5-Methyltetrahydrofolate -> 4 H+ + 10-Formyltetrahydrofolate  (cytosol)

57. Lysophospholipase L2 (2-acylglycerophosphoglycerol, n-C16:0) (rxn08848_c), EC 3.1.1.5
   2-Acyl-sn-glycero-3-phosphoglycerol hexadecanoyl + H2O <-> H+ + Palmitate + Glycerophosphoglycerol  (cytosol)

58. Lysophospholipase L2 (2-acylglycerophosphoglycerol, n-C18:0) (rxn08850_c), EC 3.1.1.5
   2-Acyl-sn-glycero-3-phosphoglycerol octadecanoyl + H2O <-> ocdca + Glycerophosphoglycerol + H+  (cytosol)

59. Phospholipase A1 (phosphatidylglycerol, n-C18:0) (periplasm) (rxn09142_c), EC 3.1.1.32
   Phosphatidylglycerol dioctadecanoyl + H2O <-> H+ + ocdca + 2-Acyl-sn-glycero-3-phosphoglycerol octadecanoyl  (cytosol)

60. fatty-acid--CoA ligase (n-C24:0), peroxisomal (rxn09446_c)
   ATP + CoA + tetracosanoate -> Lignoceroyl-CoA + PPi + AMP + H+  (cytosol)

61. fatty acid oxidation (tetradecansoyl-CoA), peroxisomal (rxn09463_c)
   3 H2O + 3 NAD + 3 O2 + 3 CoA + Lignoceroyl-CoA <-> 3 NADH + 3 Acetyl-CoA + 3 H2O2 + 3 H+ + strcoa  (cytosol)

62. Fatty acid oxidation (double bond on odd num. carbon), peroxisomal (rxn09471_c)
   Tetradecenoyl-CoA + 6 H2O + 6 NAD + 5 O2 + 6 CoA <-> 5 H2O2 + 6 NADH + 7 Acetyl-CoA + 7 H+  (cytosol)

63. Cofactor Pool (cofactor_rxn)
   0.005 ABEE + 0.005 BIOT + 0.005 PAN + 0.005 Pyridoxol + 0.005 Folate + 0.005 Nicotinamide + 0.005 Riboflavin + 0.005 Thiamin + 0.005 Co2+ + 0.005 Mn2+ + 0.005 Mg + 0.005 Na+ + 0.005 Ca2+ + 0.005 Fe2+ + 0.005 K+ + 0.005 Cl- + 0.005 Acetyl-CoA + 0.0005 CoA + 0.0005 FAD + 0.005 NAD + 0.005 NADH + 0.005 NADP + 0.005 NADPH + 0.005 ATP + 0.005 ADP + 0.5 Phosphate + 0.005 PPi + 0.005 GTP + 0.005 GDP -> Cofactor Pool  (cytosol)

64. palmitoyl-UDP-glucosyltransferase (monoglucosyl) (rxn10280_c)
   UDP-glucose + 1,2-Diacyl-sn-glycerol dihexadecanoyl <-> Monoglucosyl-1,2 dipalmitoylglycerol + UDP  (cytosol)

65. palmitoyl-UDP-glucosyltransferase (diglucosyl) (rxn10271_c)
   UDP-glucose + Monoglucosyl-1,2 dipalmitoylglycerol <-> Diglucosyl-1,2 dipalmitoylglycerol + UDP  (cytosol)

66. rxn41598_c, EC 1.18.6.2
   12 Reduced-ferredoxins + 40 H2O + 40 ATP + N2 <-> 12 Oxidized-ferredoxins + 40 ADP + 40 Phosphate + 2 NH3 + 26 H+ + 3 H2  (cytosol)

67. nitrogenase (rxn10580_c)
   8 ferredoxin (reduced) 2[4Fe-4S] + 32 H2O + 32 ATP + N2 <-> 8 ferredoxin (oxidized) 2[4Fe-4S] + 32 ADP + 32 Phosphate + 2 NH3 + 22 H+ + H2  (cytosol)

68. indolepyruvate ferredoxin oxidoreductase (phenylpyvurate) (rxn10562_c)
   CoA + Phenylpyruvate + 2 ferredoxin (oxidized) 2[4Fe-4S] <-> CO2 + H+ + Phenylacetyl-CoA + 2 ferredoxin (reduced) 2[4Fe-4S]  (cytosol)

69. Sodium Pump (rxn18910_c), EC 3.6.3.9, 7.2.2.l
   H2O [extracellular] + ATP [cytosol] + 2 K+ [extracellular] + 3 Na+ [extracellular] <-> 2 K+ [cytosol] + ADP [cytosol] + Phosphate [cytosol] + H+ [cytosol] + 3 Na+ [cytosol]

70. acyl-[acyl-carrier-protein] synthetase  (n-C8:0) (rxn08022_c), EC 6.2.1.20, 6.2.1.47
   octanoate + ATP + ACP <-> PPi + AMP + H+ + Octanoyl-ACP  (cytosol)

71. protoporphyrinogen oxidase anaerobic (rxn13893_c)
   ProtoporphyrinogenIX <-> 6 H+ + Protoporphyrin  (cytosol)

72. Fructoselysine Kinase (rxn08532_c)
   fructoselysine + ATP <-> fructoselysine Phosphate + ADP  (cytosol)

73. Fructoselysine phosphate deglycase (rxn08530_c)
   fructoselysine Phosphate + H2O <-> L-Lysine + H+ + D-glucose-6-phosphate  (cytosol)

74. Teichoic acid biosynthesis (teichoicacid_rxn)
   N-Acetyl-beta-D-mannosaminyl-1,4-N-acetyl-D- glucosaminyldiphosphoundecaprenol + CDPglycerol -> Teichoic acid + CMP  (cytosol)

75. Gram positive cell wall biosynthesis (GmPos_cellwall)
   0.05 Teichoic acid + 1.5 generic peptidoglycan (mass) -> Cell Wall polymer  (cytosol)

76. Phosphatidylglycerol synthase (n-C14:0) (rxn09109_c), EC 2.7.8.5
   CDP-1,2-ditetradecanoylglycerol + Glycerol-3-phosphate <-> Phosphatidylglycerophosphate ditetradecanoyl + CMP  (cytosol)

77. Peptidoglycan synthesis (peptidoglycan_rxn)
   Undecaprenyl-diphospho-N-acetylmuramoyl-(N-acetylglucosamine)-L-alanyl-gamma-D-glutamyl-L-lysyl-D-alanyl-D-alanine + Undecaprenyl-diphospho-N-acetylmuramoyl--N-acetylglucosamine-L-ala-D-glu-meso-2-6-diaminopimeloyl-D-ala-D-ala + 4 ATP + H2O -> generic peptidoglycan (mass) + Bactoprenyl diphosphate + 0.5 D-Alanine + 4 ADP + 4 Phosphate  (cytosol)

78. UDP-N-acetylmuramoyl-L-alanyl-D-gamma-glutamyl-meso-2,6-diaminopimelate-D-alanine L,D-carboxypeptidase (rxn09359_c)
   UDP-N-acetylmuramoyl-L-alanyl-D-gamma-glutamyl-meso-2,6-diaminopimelate-D-alanine + H2O <-> D-Alanine + UDP-N-acetylmuramoyl-L-alanyl-D-gamma-glutamyl-meso-2-6-diaminopimelate  (cytosol)

79. undecaprenyl-diphosphate synthase (rxn30323_c)
   (E,E,E,E,E,E,E,Z,Z) Decaprenyl diphosphate + Isopentenyldiphosphate <-> PPi + H+ + Bactoprenyl diphosphate  (cytosol)

80. Gram negative cell wall biosynthesis (GmNeg_cellwall)
   0.05 generic peptidoglycan (mass) + 2 lipopolysaccharide (Ecoli) -> Cell Wall polymer  (cytosol)

81. Malonyl Coa 4 Coumaroyl Coa Malonyltransferase Cyclizing (rxn31420_c)
   38 H+ + 31 Malonyl-CoA + 27 4-Coumaroyl-CoA <-> 21 Isosalipurpol + 58 CoA + 21 CO2  (cytosol)

82. Decaprenyl diphosphate synthase (rxn39069_c)
   7 Isopentenyldiphosphate + Farnesyldiphosphate <-> (E,E,E,E,E,E,E,Z,Z) Decaprenyl diphosphate + 7 PPi + 7 H+  (cytosol)

83. 5',5'''-P-1,P-4-tetraphosphate phosphorylase (rxn12854_c)
   ADP + GTP + H+ <-> H2O + Phosphate + AppppA  (cytosol)

84. sn-glycerol-3-phosphate:NADP+ 1-oxidoreductase (rxn00613_c), EC 1.1.1.177
   NADP + Glycerol-3-phosphate <-> Glyceraldehyde3-phosphate + NADPH + H+  (cytosol)

85. Pyridoxal 5'-Phosphate Synthase (Glutamine Hydrolyzing) (rxn23024_c), EC 4.3.3.6
   NH3 + ribose-5-phosphate + Glyceraldehyde3-phosphate -> Pyridoxal phosphate + 4 H2O + Phosphate + H+  (cytosol)

86. Myristicoyl-CoA desaturase (n-C14:0CoA -> n-C14:1CoA) (rxn09460_c)
   NADPH + O2 + 2 H+ + Myristoyl-CoA <-> 2 H2O + NADP + Tetradecenoyl-CoA  (cytosol)

87. UDP-N-acetylmuramate:L-alanyl-gamma-D-glutamyl-meso-diaminopimelate-D-alanine ligase (rxn09360_c)
   ATP + UDP-MurNAc + L-alanine-D-glutamate-meso-2,6-diaminoheptanedioate-D-alanine <-> ADP + Phosphate + H+ + UDP-N-acetylmuramoyl-L-alanyl-D-gamma-glutamyl-meso-2,6-diaminopimelate-D-alanine  (cytosol)

88. NAD kinase (dTTP) (rxn10060_c), EC 2.7.1.23
   TTP + NAD <-> NADP + H+ + dTDP  (cytosol)

89. acyl carrier protein synthase, mitochondrial (rxn09532_c)
   H2O + CoA -> Adenosine 3-5-bisphosphate + 2 H+ + Phosphopantetheine  (cytosol)

90. 3'(2'),5'-BISPHOSPHATE-NUCLEOTIDASE-RXN (rxn32810_c), EC 3.1.3.7
   Adenosine 3-5-bisphosphate + H2O -> Phosphate + AMP  (cytosol)
   Genes: gvg:HMPREF0421_20492

91. ribose-phosphate pyrophosphokinase (rxn11267_c)
   dATP + ribose-5-phosphate <-> H+ + PRPP + dAMP  (cytosol)

92. Nicotinate Nucleotide Pyrophosphate Phosphoribosyltransferase Carboxylating (rxn31437_c)
   3 Quinolinate + H+ + 5 PRPP -> 6 PPi + 13 CO + 3 Nicotinate ribonucleotide  (cytosol)

93. (E)-Octaprenyl-Diphosphate:Isopentenyl-Diphosphate Octaprenyltranstransferase (rxn05028_c), EC 2.5.1.-, 2.5.1.84, 2.5.1.85
   Isopentenyldiphosphate + Farnesylfarnesylgeraniol -> Solanesyl diphosphate + PPi + H+  (cytosol)

94. OPPSYN-RXN (rxn38904_c), EC 2.5.1.-
   Solanesyl diphosphate + Isopentenyldiphosphate -> PPi + H+ + (2E,6E,10E,14E,18E,22E,26E,30E,34E)-3,7,11,15,19,23,27,31,35,39-decamethyltetraconta-2,6,10,14,18,22,26,30,34,38-decaen-1-yl diphosphate  (cytosol)

95. undecaprenyl-diphosphate synthase (rxn30322_c)
   (2E,6E,10E,14E,18E,22E,26E,30E,34E)-3,7,11,15,19,23,27,31,35,39-decamethyltetraconta-2,6,10,14,18,22,26,30,34,38-decaen-1-yl diphosphate + Isopentenyldiphosphate -> PPi + H+ + Bactoprenyl diphosphate  (cytosol)

96. Lipopolysaccharide synthesis (Ecoli) (rxn10088_c)
   2 UDP-glucose + 4 H+ + 2 CDPethanolamine + 3 CMP-KDO + kdo2-lipid a + 3 ADP-L-glycero-D-manno-heptose <-> lipopolysaccharide (Ecoli) + 3 ADP + 2 UDP + 3 CMP + 2 CDP  (cytosol)

97. Biotin synthase (rxn12868_c)
   H2O + ATP + 2 NAD + H2S + Dethiobiotin -> 2 NADH + PPi + AMP + 3 H+ + BIOT  (cytosol)

98. Glycerol-3-Phosphate: Acyl-Coa Acyltransferase (16:0) (rxn10202_c), EC 2.3.1.15
   H+ + Glycerol-3-phosphate + Palmitoyl-CoA <-> CoA + 1-hexadecanoyl-sn-glycerol 3-phosphate  (cytosol)

99. Ornithine Ketoacid Aminotransferase (rxn38908_c), EC 2.6.1.13
   Ornithine + p-hydroxyphenylpyruvate <-> L-Tyrosine + L-Glutamate5-semialdehyde  (cytosol)

100. rxn44864_c
   L-Tyrosine <-> Phenol + Dehydroalanine  (cytosol)

101. RNA transcription (rna_rxn)
   0.5 CTP + 0.5 UTP + 2 ATP + 0.5 GTP + H2O -> RNA transcription + 2 ADP + 2 Phosphate + PPi  (cytosol)

102. NTPase (rxn38902_c), EC 3.6.1.15
   H2O + dGTP <-> ADP + Phosphate + H+  (cytosol)

103. Aldehyde Dehydrogenase [Nad(P)+] (rxn36496_c), EC 1.2.1.5
   NADPH + octanoate -> H2O + NADP + 6 H+ + alpha-Tolualdehyde  (cytosol)

104. DNA replication (dna_rxn)
   dATP + 0.5 dCTP + TTP + 0.5 dGTP + 4 ATP + H2O -> DNA replication + 4 ADP + 4 Phosphate + PPi  (cytosol)